AGORA2 Escherichia coli str K 12 substr W3110: Biotin metabolism
Organism: Escherichia coli str K 12 substr W3110
17 reactions and 9 genes.

1. 8-amino-7-oxononanoate synthase, EC 2.3.1.47
   L-alanine + H+ + Pimeloyl-CoA <-> 8-Amino-7-oxononanoate + CO2 + CoA  (cytosol)

2. adenosylmethionine-8-amino-7-oxononanoate transaminase, EC 2.6.1.62
   8-Amino-7-oxononanoate + S-Adenosyl-L-methionine <-> S-Adenosyl-4-methylthio-2-oxobutanoate + 7,8-Diaminononanoate  (cytosol)
   Genes: 316407.3.741.peg

3. dethiobiotin synthase, EC 6.3.3.3
   ATP + CO2 + 7,8-Diaminononanoate -> ADP + Dethiobiotin + 3 H+ + phosphate  (cytosol)
   Genes: 316407.3.1550.peg or 316407.3.745.peg

4. Biotin synthase, EC 2.8.1.6
   S-Adenosyl-L-methionine + Dethiobiotin + Sulfur -> Biotin + 5-Deoxyadenosine + H+ + L-methionine  (cytosol)
   Genes: 316407.3.742.peg

5. Biotin sulfoxide reductase, EC 1.-.-.-
   d-biotin d-sulfoxide + H+ + NADH -> Biotin + H2O + NAD+  (cytosol)
   Genes: Y75_RS19455

6. Biotin sulfoxide reductase, EC 1.-.-.-
   d-biotin d-sulfoxide + H+ + NADPH -> Biotin + H2O + NADP+  (cytosol)
   Genes: Y75_RS19455

7. biotin-carboxyl-carrier-protein:carbon-dioxide ligase (ADP-forming)
   Holocarboxylase (biotin covalent bound to Lys residue of apoC) + ATP + Bicarbonate -> ADP + Carboxybiotin-carboxyl-carrier protein + H+ + phosphate  (cytosol)
   Genes: Y75_RS16925 and Y75_RS16930 and Y75_RS17225 and unknown gene

8. Malonyl-CoA methyltransferase BioC, EC 2.1.1.197
   S-Adenosyl-L-methionine + Malonyl-CoA -> S-Adenosyl-L-homocysteine + Malonyl-CoA methyl ester  (cytosol)

9. Malonyl-CoA condensation catalyzed by FabH
   H+ + Malonyl-[acyl-carrier protein] + Malonyl-CoA methyl ester -> 3-ketoglutaryl-ACP methyl ester + CO2 + CoA  (cytosol)

10. 3-ketoacyl-ACP-reductase (FabG)
   3-ketoglutaryl-ACP methyl ester + H+ + NADPH -> 3-hydroxyglutaryl-ACP methyl ester + NADP+  (cytosol)

11. 3-hydroxyacyl-ACP-dehydratase (FabZ)
   3-hydroxyglutaryl-ACP methyl ester -> Enoylglutaryl-ACP methyl ester + H2O  (cytosol)

12. Enoyl-ACP-reductase (FabI)
   Enoylglutaryl-ACP methyl ester + H+ + NADPH -> Glutaryl-ACP methyl ester + NADP+  (cytosol)

13. Glutaryl-ACP condensation catalyzed by FabB or FabF
   Glutaryl-ACP methyl ester + H+ + Malonyl-[acyl-carrier protein] -> 3-ketopimeloyl-ACP methyl ester + acyl carrier protein + CO2  (cytosol)

14. 3-ketoacyl-ACP-reductase (FabG)
   3-ketopimeloyl-ACP methyl ester + H+ + NADPH -> 3-hydroxypimeloyl-ACP methyl ester + NADP+  (cytosol)

15. 3-hydroxyacyl-ACP-dehydratase (FabZ)
   3-hydroxypimeloyl-ACP methyl ester -> Enoylpimeloyl-ACP methyl ester + H2O  (cytosol)

16. Enoyl-ACP-reductase (FabI)
   Enoylpimeloyl-ACP methyl ester + H+ + NADPH -> NADP+ + Pimeloyl-ACP methyl ester  (cytosol)

17. Cleavage of ester from pimeloyl-ACP methyl ester (BioH), EC 3.1.1.85
   H2O + Pimeloyl-ACP methyl ester -> H+ + methanol + Pimeloyl-ACP  (cytosol)
   Genes: 316407.3.3714_4.peg

Genes: 316407.3.741.peg, Y75_RS19455, Y75_RS16925, Y75_RS16930, Y75_RS17225, 316407.3.742.peg, 316407.3.1550.peg, 316407.3.745.peg, 316407.3.3714_4.peg